Retinol metabolism in Limosilactobacillus reuteri subsp. pararodentium
Subsystem of Lactobacillus reuteri mlc3 (Tjmoutinho/Lactobacillus), a genome-scale metabolic model of Limosilactobacillus reuteri subsp. pararodentium. It holds 4 reactions and 5 genes.
The model file names no subsystems; reactions are grouped by the subsystem or pathway that their identifiers have in BiGG, VMH, KEGG or MetaCyc, so a group may be only a fragment of its pathway.

1. Palmitoyl-CoA:retinol O-acyltransferase, EC 2.3.1.76
   Palmitoyl-CoA + Retinol <=> CoA + Retinol palmitate  (cytosol)
   Genes: 863369_._3_._peg_._1244

2. Acyl-CoA:retinol O-acyltransferase, EC 2.3.1.76
   Retinol + Acyl-CoA <=> CoA + H+ + Retinyl ester  (cytosol)
   Genes: 863369_._3_._peg_._1244

3. Retinol:NAD+ oxidoreductase, EC 1.1.1.1, 1.1.1.105
   NAD + Retinol <=> NADH + H+ + Retinal  (cytosol)
   Genes: 863369_._3_._peg_._1351 or 863369_._3_._peg_._1863 or 863369_._3_._peg_._1911 or 863369_._3_._peg_._532

4. Palmitoyl-CoA:retinol O-acyltransferase, EC 2.3.1.76
   Palmitoyl-CoA + 11-cis-Retinol <=> CoA + 11-cis-Retinyl palmitate  (cytosol)
   Genes: 863369_._3_._peg_._1244

Genes: 863369_._3_._peg_._1244, 863369_._3_._peg_._1351, 863369_._3_._peg_._1863, 863369_._3_._peg_._1911, 863369_._3_._peg_._532